A KEGG organism pathway
Organism: Aeromonas hydrophila ML09-119 (Prokaryotes > Bacteria > other Gammaproteobacteria > Aeromonas)
The steps and any description are KEGG's general ones. This genome's genes are matched to them by orthology.

[Reaction sequence 1]
1) UDP-N-acetyl-alpha-D-glucosamine => UDP-3-O-(3-hydroxytetradecanoyl)-N-acetylglucosamine. (3R)-3-Hydroxytetradecanoyl-[acyl-carrier protein] + UDP-N-acetyl-alpha-D-glucosamine <=> Acyl-carrier protein + UDP-3-O-(3-hydroxytetradecanoyl)-N-acetylglucosamine (R04567, EC 2.3.1.129). Catalysed by UDP-N-acetylglucosamine acyltransferase: AHML_06310.
2) UDP-3-O-(3-hydroxytetradecanoyl)-N-acetylglucosamine => UDP-3-O-(3-hydroxytetradecanoyl)-D-glucosamine. UDP-3-O-(3-hydroxytetradecanoyl)-N-acetylglucosamine + H2O <=> UDP-3-O-(3-hydroxytetradecanoyl)-D-glucosamine + Acetate (R04587, EC 3.5.1.108). Catalysed by UDP-3-O-[3-hydroxymyristoyl] N-acetylglucosamine deacetylase: lpxC (AHML_20555).
3) UDP-3-O-(3-hydroxytetradecanoyl)-D-glucosamine => UDP-2,3-bis(3-hydroxytetradecanoyl)glucosamine. UDP-3-O-(3-hydroxytetradecanoyl)-D-glucosamine + (3R)-3-Hydroxytetradecanoyl-[acyl-carrier protein] <=> UDP-2,3-bis(3-hydroxytetradecanoyl)glucosamine + Acyl-carrier protein (R04550, EC 2.3.1.191). Catalysed by UDP-3-O-[3-hydroxymyristoyl] glucosamine N-acyltransferase: lpxD (AHML_06300).
4) UDP-2,3-bis(3-hydroxytetradecanoyl)glucosamine => Lipid X. UDP-2,3-bis(3-hydroxytetradecanoyl)glucosamine + H2O <=> UMP + Lipid X (R04549, EC 3.6.1.54). Catalysed by UDP-2,3-diacylglucosamine hydrolase: AHML_14625.
5) UDP-2,3-bis(3-hydroxytetradecanoyl)glucosamine + Lipid X => Lipid A disaccharide. UDP-2,3-bis(3-hydroxytetradecanoyl)glucosamine + Lipid X <=> UDP + Lipid A disaccharide (R04606, EC 2.4.1.182). Catalysed by lipid-A-disaccharide synthase: AHML_06315.
6) Lipid A disaccharide => 2,3,2'3'-Tetrakis(3-hydroxytetradecanoyl)-D-glucosaminyl-1,6-beta-D-glucosamine 1,4'-bisphosphate. ATP + Lipid A disaccharide <=> ADP + 2,3,2'3'-Tetrakis(3-hydroxytetradecanoyl)-D-glucosaminyl-1,6-beta-D-glucosamine 1,4'-bisphosphate (R04657, EC 2.7.1.130). Catalysed by tetraacyldisaccharide 4'-kinase: lpxK (AHML_14855).
7) 2,3,2'3'-Tetrakis(3-hydroxytetradecanoyl)-D-glucosaminyl-1,6-beta-D-glucosamine 1,4'-bisphosphate => 3-Deoxy-D-manno-octulosonyl-lipid IV(A). 2,3,2'3'-Tetrakis(3-hydroxytetradecanoyl)-D-glucosaminyl-1,6-beta-D-glucosamine 1,4'-bisphosphate + CMP-3-deoxy-D-manno-octulosonate <=> 3-Deoxy-D-manno-octulosonyl-lipid IV(A) + CMP (R04658, EC 2.4.99.12). Catalysed by 3-deoxy-D-manno-octulosonic-acid transferase: AHML_00880.
8) 3-Deoxy-D-manno-octulosonyl-lipid IV(A) => KDO2-lipid IVA. 3-Deoxy-D-manno-octulosonyl-lipid IV(A) + CMP-3-deoxy-D-manno-octulosonate <=> KDO2-lipid IVA + CMP (R05074, EC 2.4.99.13). Catalysed by 3-deoxy-D-manno-octulosonic-acid transferase: AHML_00880.
9) KDO2-lipid IVA => Lauroyl-KDO2-lipid IV(A). Dodecanoyl-[acyl-carrier protein] + KDO2-lipid IVA <=> Lauroyl-KDO2-lipid IV(A) + Acyl-carrier protein (R05146, EC 2.3.1.241). Catalysed by Kdo2-lipid IVA lauroyltransferase/acyltransferase: AHML_20015.
10) Lauroyl-KDO2-lipid IV(A) => KDO2-lipid A. Tetradecanoyl-[acp] + Lauroyl-KDO2-lipid IV(A) <=> KDO2-lipid A + Acyl-carrier protein (R05075, EC 2.3.1.243). Catalysed by lauroyl-Kdo2-lipid IVA myristoyltransferase: AHML_12495, AHML_12500.

[Further reactions]
  1-Dephospho-KDO2-lipid A => 1-PEtN-KDO2-lipid A. Phosphatidylethanolamine + 1-Dephospho-KDO2-lipid A <=> Diacylglycerol + 1-PEtN-KDO2-lipid A (R12202, EC 2.7.8.43). Catalysed by lipid A ethanolaminephosphotransferase: AHML_14160, AHML_08455.
  Undecaprenyl phosphate alpha-L-Ara4N + 2,3,2'3'-Tetrakis(3-hydroxytetradecanoyl)-D-glucosaminyl-1,6-beta-D-glucosamine 1,4'-bisphosphate => Lipid IIA. Undecaprenyl phosphate alpha-L-Ara4N + 2,3,2'3'-Tetrakis(3-hydroxytetradecanoyl)-D-glucosaminyl-1,6-beta-D-glucosamine 1,4'-bisphosphate <=> Lipid IIA + di-trans,poly-cis-Undecaprenyl phosphate (R09773, EC 2.4.2.43). Catalysed by 4-amino-4-deoxy-L-arabinose transferase: arnT (AHML_05280).
  Undecaprenyl phosphate alpha-L-Ara4N + Lipid IVB => Lipid IIB. Undecaprenyl phosphate alpha-L-Ara4N + Lipid IVB <=> Lipid IIB + di-trans,poly-cis-Undecaprenyl phosphate (R12207, EC 2.4.2.43). Catalysed by 4-amino-4-deoxy-L-arabinose transferase: arnT.
  3-Deoxy-D-manno-octulosonyl-lipid IV(A) => 4-O-Phospho-alpha-Kdo-(2->6)-lipid IVA. 3-Deoxy-D-manno-octulosonyl-lipid IV(A) + ATP <=> 4-O-Phospho-alpha-Kdo-(2->6)-lipid IVA + ADP (R09767, EC 2.7.1.166). Catalysed by 3-deoxy-D-manno-octulosonic acid kinase: AHML_00195.
  (9Z)-Hexadec-9-enoyl-KDO2-lipid IV(A) => Palmitoleoyl-myristoyl-KDO2-lipid A. Tetradecanoyl-[acp] + (9Z)-Hexadec-9-enoyl-KDO2-lipid IV(A) <=> Palmitoleoyl-myristoyl-KDO2-lipid A + Acyl-carrier protein (R12197, EC 2.3.1.243). Catalysed by lauroyl-Kdo2-lipid IVA myristoyltransferase: AHML_12495, AHML_12500.
  Undecaprenyl phosphate alpha-L-Ara4N + KDO2-lipid A => alpha-Kdo-(2->4)-alpha-Kdo-(2->6)-[4-P-L-Ara4N]-lipid A. KDO2-lipid A + Undecaprenyl phosphate alpha-L-Ara4N <=> alpha-Kdo-(2->4)-alpha-Kdo-(2->6)-[4-P-L-Ara4N]-lipid A + di-trans,poly-cis-Undecaprenyl phosphate (R09781, EC 2.4.2.43). Catalysed by 4-amino-4-deoxy-L-arabinose transferase: arnT.
  KDO2-lipid A => KDO2-lipid A 1-diphosphate. di-trans,poly-cis-Undecaprenyl diphosphate + KDO2-lipid A <=> di-trans,poly-cis-Undecaprenyl phosphate + KDO2-lipid A 1-diphosphate (R11186, EC 2.7.4.29). Catalysed by Kdo2-lipid A phosphotransferase: AHML_18655.
  KDO2-lipid A => KDO2-lipid A 1-(2-aminoethyl diphosphate). Phosphatidylethanolamine + KDO2-lipid A <=> Diacylglycerol + KDO2-lipid A 1-(2-aminoethyl diphosphate) (R11555, EC 2.7.8.43). Catalysed by lipid A ethanolaminephosphotransferase: AHML_14160, AHML_08455.
  KDO2-lipid A 1-(2-aminoethyl diphosphate) => KDO2-lipid A 1,4'-bis(2-aminoethyl diphosphate). Phosphatidylethanolamine + KDO2-lipid A 1-(2-aminoethyl diphosphate) <=> Diacylglycerol + KDO2-lipid A 1,4'-bis(2-aminoethyl diphosphate) (R11557, EC 2.7.8.43). Catalysed by lipid A ethanolaminephosphotransferase: AHML_14160, AHML_08455.
  D-Arabinose 5-phosphate => 3-Deoxy-D-manno-octulosonate 8-phosphate. 3-Deoxy-D-manno-octulosonate 8-phosphate + Orthophosphate <=> Phosphoenolpyruvate + D-Arabinose 5-phosphate + H2O (R03254, EC 2.5.1.55). Catalysed by 2-dehydro-3-deoxyphosphooctonate aldolase (KDO 8-P synthase): AHML_16920.
  3-Deoxy-D-manno-octulosonate 8-phosphate => 3-Deoxy-D-manno-octulosonate. 3-Deoxy-D-manno-octulosonate 8-phosphate + H2O <=> 3-Deoxy-D-manno-octulosonate + Orthophosphate (R03350, EC 3.1.3.45). Catalysed by 3-deoxy-D-manno-octulosonate 8-phosphate phosphatase (KDO 8-P phosphatase): AHML_20800.
  3-Deoxy-D-manno-octulosonate => CMP-3-deoxy-D-manno-octulosonate. CTP + 3-Deoxy-D-manno-octulosonate <=> Diphosphate + CMP-3-deoxy-D-manno-octulosonate (R03351, EC 2.7.7.38). Catalysed by 3-deoxy-manno-octulosonate cytidylyltransferase (CMP-KDO synthetase): AHML_14845.
  Sedoheptulose 7-phosphate <=> D-glycero-beta-D-manno-Heptose 7-phosphate (R05645, EC 5.3.1.28). Catalysed by D-sedoheptulose 7-phosphate isomerase: gmhA (AHML_08695).
  D-glycero-beta-D-manno-Heptose 7-phosphate => D-glycero-beta-D-manno-Heptose 1,7-bisphosphate. ATP + D-glycero-beta-D-manno-Heptose 7-phosphate <=> ADP + D-glycero-beta-D-manno-Heptose 1,7-bisphosphate (R05646, EC 2.7.1.167). Catalysed by D-beta-D-heptose 7-phosphate kinase / D-beta-D-heptose 1-phosphate adenosyltransferase: AHML_20010.
  D-glycero-beta-D-manno-Heptose 1,7-bisphosphate => D-glycero-beta-D-manno-Heptose 1-phosphate. D-glycero-beta-D-manno-Heptose 1,7-bisphosphate + H2O <=> D-glycero-beta-D-manno-Heptose 1-phosphate + Orthophosphate (R05647, EC 3.1.3.82). Catalysed by D-glycero-D-manno-heptose 1,7-bisphosphate phosphatase: AHML_21200.
  D-glycero-beta-D-manno-Heptose 1-phosphate => ADP-D-glycero-beta-D-manno-heptose. ATP + D-glycero-beta-D-manno-Heptose 1-phosphate <=> Diphosphate + ADP-D-glycero-beta-D-manno-heptose (R05644, EC 2.7.7.70). Catalysed by D-beta-D-heptose 7-phosphate kinase / D-beta-D-heptose 1-phosphate adenosyltransferase: AHML_20010.
  ADP-D-glycero-beta-D-manno-heptose <=> ADP-L-glycero-beta-D-manno-heptose (R05176, EC 5.1.3.20). Catalysed by ADP-L-glycero-D-manno-heptose 6-epimerase: AHML_22065.
  Sedoheptulose 7-phosphate <=> D-glycero-alpha-D-manno-Heptose 7-phosphate (R09769, EC 5.3.1.28). Catalysed by D-sedoheptulose 7-phosphate isomerase: gmhA.
  D-glycero-alpha-D-manno-Heptose 1,7-bisphosphate => D-glycero-alpha-D-manno-Heptose 1-phosphate. D-glycero-alpha-D-manno-Heptose 1,7-bisphosphate + H2O <=> D-glycero-alpha-D-manno-Heptose 1-phosphate + Orthophosphate (R09771, EC 3.1.3.83). Catalysed by D-glycero-D-manno-heptose 1,7-bisphosphate phosphatase: AHML_21200.
  Octadecanoyl-[acyl-carrier protein] + H. pylori KDO2-lipid IVA <=> Stearoyl-KDO2-lipid IVA + Acyl-carrier protein (R12193, EC 2.3.1.-). Catalysed by Kdo2-lipid IVA lauroyltransferase/acyltransferase: AHML_20015.
  D-Arabinose 5-phosphate <=> D-Ribulose 5-phosphate (R01530, EC 5.3.1.13). Catalysed by arabinose-5-phosphate isomerase: AHML_20805.
  3-Deoxy-D-manno-octulosonyl-lipid IV(A) + CMP-3-deoxy-D-manno-octulosonate <=> Di[3-deoxy-D-manno-octulosonyl]-lipid IV(A) + CMP (R06285, EC 2.4.99.13). Catalysed by 3-deoxy-D-manno-octulosonic-acid transferase: AHML_00880.

[Other genes on the map]
  AHML_00875: lipopolysaccharide heptosyltransferase II [K02843; EC 2.4.99.24]
  AHML_22035: ADP-heptose--LPS heptosyltransferase [K02849; EC 2.4.99.25]
  AHML_22055: O-antigen polymerase [K02847; EC 2.4.99.26]

This pathway is Lipopolysaccharide biosynthesis - Aeromonas hydrophila ML09-119.
KEGG pathway ahy00540
Class: Metabolism > Glycan biosynthesis and metabolism

[Modules complete in this genome]
  KDO2-lipid A biosynthesis, Raetz pathway, LpxL-LpxM type (M00060)
